Glycine, serine and threonine metabolism in Clostridium ljungdahlii DSM 13528
Subsystem of Clostridium ljungdahlii DSM 13528_GCF_000143685.1.seed (wupeng1998/PEAR), a genome-scale metabolic model of Clostridium ljungdahlii DSM 13528. It holds 23 reactions and 46 genes.
The model file names no subsystems; reactions are grouped by the subsystem or pathway that their identifiers have in BiGG, VMH, KEGG or MetaCyc, so a group may be only a fragment of its pathway.

1. ATP:L-aspartate 4-phosphotransferase, EC 2.7.2.4
   ATP + L-Aspartate <-> ADP + 4-Phospho-L-aspartate  (cytosol)
   Genes: WP_013239918.1 or WP_013240435.1

2. L-Aspartate-4-semialdehyde:NADP+ oxidoreductase (phosphorylating), EC 1.2.1.11
   NADPH + H+ + 4-Phospho-L-aspartate -> NADP + Phosphate + L-Aspartate4-semialdehyde  (cytosol)
   Genes: WP_013240081.1

3. L-Homoserine:NAD+ oxidoreductase, EC 1.1.1.3
   NAD + L-Homoserine <-> NADH + H+ + L-Aspartate4-semialdehyde  (cytosol)
   Genes: WP_013237385.1 or WP_023163007.1

4. L-Homoserine:NADP+ oxidoreductase, EC 1.1.1.3
   NADP + L-Homoserine <-> NADPH + H+ + L-Aspartate4-semialdehyde  (cytosol)
   Genes: WP_013237385.1 or WP_023163007.1

5. ATP:(R)-glycerate 3-phosphotransferase, EC 2.7.1.31
   ATP + Glycerate -> ADP + H+ + 3-Phosphoglycerate  (cytosol)
   Genes: WP_013239455.1 or WP_013240441.1

6. 3-Phospho-D-glycerate:NAD+ 2-oxidoreductase, EC 1.1.1.95
   NAD + 3-Phosphoglycerate <-> NADH + H+ + 3-Phosphonooxypyruvate  (cytosol)
   Genes: WP_023161643.1 or WP_013239650.1 or WP_013236799.1 or WP_013237823.1 or WP_013239698.1 or WP_013240100.1 or WP_013240780.1 or WP_013237068.1 or WP_013239972.1 or WP_013237827.1

7. ATP:L-homoserine O-phosphotransferase, EC 2.7.1.39
   ATP + L-Homoserine -> ADP + H+ + O-Phospho-L-homoserine  (cytosol)
   Genes: WP_013237386.1

8. O-phospho-L-homoserine phosphate-lyase (adding water;L-threonine-forming), EC 4.2.3.1, 4.2.99.2
   H2O + O-Phospho-L-homoserine -> Phosphate + L-Threonine  (cytosol)
   Genes: WP_013239947.1 or WP_013240625.1

9. L-threonine ammonia-lyase (2-oxobutanoate-forming), EC 4.3.1.19
   L-Threonine -> NH3 + 2-Oxobutyrate  (cytosol)
   Genes: WP_013238170.1

10. L-threonine acetaldehyde-lyase (glycine-forming), EC 4.1.2.5
   L-Threonine <-> Glycine + Acetaldehyde  (cytosol)
   Genes: WP_013239265.1

11. 5,10-Methylenetetrahydrofolate:glycine hydroxymethyltransferase, EC 2.1.2.1
   H2O + Glycine + 5-10-Methylenetetrahydrofolate <-> L-Serine + Tetrahydrofolate  (cytosol)
   Genes: WP_013237815.1

12. L-serine ammonia-lyase, EC 4.2.1.13, 4.3.1.17, 4.3.1.19
   L-Serine -> NH3 + Pyruvate  (cytosol)
   Genes: WP_013238170.1 or (WP_013239955.1 and WP_013239954.1)

13. L-Serine:pyruvate aminotransferase, EC 2.6.1.51
   Pyruvate + L-Serine <-> L-Alanine + Hydroxypyruvate  (cytosol)
   Genes: WP_013236798.1 or WP_013236811.1

14. L-serine hydro-lyase [adding 1-C-(indol-3-yl)glycerol 3-phosphate; L-tryptophan and glyceraldehyde-3-phosphate-forming], EC 4.2.1.20
   L-Serine + Indoleglycerol phosphate -> H2O + L-Tryptophan + Glyceraldehyde3-phosphate  (cytosol)
   Genes: WP_013238273.1 and WP_013238274.1

15. L-serine hydro-lyase (adding homocysteine; L-cystathionine-forming), EC 4.2.1.22
   L-Serine + Homocysteine <-> H2O + (2R)-2-azaniumyl-4-{[(2R)-2-azaniumyl-2-carboxylatoethyl]sulfanyl}butanoate  (cytosol)
   Genes: WP_013239085.1

16. CYSTAGLY-RXN
   H2O + (2R)-2-azaniumyl-4-{[(2R)-2-azaniumyl-2-carboxylatoethyl]sulfanyl}butanoate -> NH3 + L-Cysteine + 2-Oxobutyrate  (cytosol)

17. S-aminomethyldihydrolipoylprotein:(6S)-tetrahydrofolate aminomethyltransferase (ammonia-forming), EC 2.1.2.10
   Tetrahydrofolate + S-Aminomethyldihydrolipoylprotein -> NH3 + 5-10-Methylenetetrahydrofolate + Dihydrolipolprotein  (cytosol)
   Genes: (WP_013239065.1 or WP_013240358.1) and WP_013239066.1

18. dihydrolipoylprotein:NAD+ oxidoreductase, EC 1.8.1.4
   NAD + Dihydrolipolprotein <-> NADH + H+ + Lipoylprotein  (cytosol)
   Genes: WP_013240364.1

19. glycine:lipoylprotein oxidoreductase (decarboxylating and acceptor-aminomethylating), EC 1.4.4.2
   Glycine + H+ + Lipoylprotein -> CO2 + S-Aminomethyldihydrolipoylprotein  (cytosol)
   Genes: WP_013239063.1 or WP_013239064.1

20. L-Allothreonine acetaldehyde-lyase, EC 4.1.2.48, 4.1.2.49, 4.1.2.5
   L-Allothreonine <-> Glycine + Acetaldehyde  (cytosol)
   Genes: WP_013239265.1

21. O-phospho-L-serine phosphohydrolase, EC 3.1.3.3
   H2O + phosphoserine -> Phosphate + L-Serine  (cytosol)
   Genes: WP_013238814.1 or WP_013237601.1

22. L-cystathionine cysteine-lyase (deaminating; 2-oxobutanoate-forming), EC 4.4.1.1
   H2O + Cystathionine -> NH3 + L-Cysteine + 2-Oxobutyrate  (cytosol)
   Genes: WP_013239086.1

23. choline dehydrogenase, EC 1.1.1.1
   NAD + Choline <-> NADH + H+ + Betaine aldehyde  (cytosol)
   Genes: WP_013238161.1 or WP_013240217.1 or WP_013238313.1 or WP_013237065.1 or WP_013239711.1 or WP_013240456.1 or WP_013238312.1